Cardiolipin Biosynthesis CL(a-13:0/i-15:0/i-14:0/a-17:0) (SMP0046369, PW047275)

Organism: Homo sapiens
Category: Disease

Summary
Cardiolipin (CL) is an important component of the inner mitochondrial membrane where it constitutes about 20% of the total lipid composition. It is essential for the optimal function of numerous enzymes that are involved in mitochondrial energy metabolism. (Wikipedia) Cardiolipin biosynthesis occurs mainly in the mitochondria, but there also exists an alternative synthesis route for CDP-diacylglycerol that takes place in the endoplasmic reticulum. This second route may supplement this pathway. All membrane-localized enzymes are coloured dark green in the image. First, dihydroxyacetone phosphate (or glycerone phosphate) from glycolysis is used by the cytosolic enzyme glycerol-3-phosphate dehydrogenase [NAD(+)] to synthesize sn-glycerol 3-phosphate. Second, the mitochondrial outer membrane enzyme glycerol-3-phosphate acyltransferase esterifies an acyl-group to the sn-1 position of sn-glycerol 3-phosphate to form 1-acyl-sn-glycerol 3-phosphate (lysophosphatidic acid or LPA). Third, the enzyme 1-acyl-sn-glycerol-3-phosphate acyltransferase converts LPA into phosphatidic acid (PA or 1,2-diacyl-sn-glycerol 3-phosphate) by esterifying an acyl-group to the sn-2 position of the glycerol backbone. PA is then transferred to the inner mitochondrial membrane to continue cardiolipin synthesis. Fourth, magnesium-dependent phosphatidate cytidylyltransferase catalyzes the conversion of PA into CDP-diacylglycerol. Fifth, CDP-diacylglycerol--glycerol-3-phosphate 3-phosphatidyltransferase synthesizes phosphatidylglycerophosphate (PGP). Sixth, phosphatidylglycerophosphatase and protein-tyrosine phosphatase dephosphorylates PGP to form phosphatidylglycerol (PG). Last, cardiolipin synthase catalyzes the synthesis of cardiolipin by transferring a phosphatidyl group from a second CDP-diacylglycerol to PG. It requires a divalent metal cation cofactor. Newly synthesized cardiolipins undergo remodeling, a process carried out by the enzyme tafazzin. A mutated tafazzin gene disrupts this post-synthetic remodeling and causes Barth syndrome (BTHS), an X-linked human disease (PMID: 16973164). BTHS patients seem to lack acyl specificity and consequently, many potential cardiolipin species can exist (PMID: 16226238).

Reactions
1. NADH + Dihydroxyacetone phosphate + Hydrogen Ion => NAD + Glycerol 3-phosphate; enzyme: Glycerol-3-phosphate dehydrogenase [NAD(+)], cytoplasmic (GPD1)
2. Anteisotridecanoyl-CoA + Glycerol 3-phosphate => Coenzyme A + LPA(a-13:0/0:0); enzyme: Glycerol-3-phosphate acyltransferase 1, mitochondrial (GPAM)
3. Isopentadecanoyl-CoA + LPA(a-13:0/0:0) => Coenzyme A + PA(a-13:0/i-15:0); enzyme: 1-acyl-sn-glycerol-3-phosphate acyltransferase epsilon (AGPAT5)
4. Cytidine triphosphate + PA(a-13:0/i-15:0) => CDP-DG(a-13:0/i-15:0) + Pyrophosphate; enzyme: Phosphatidate cytidylyltransferase 2 (CDS2); EC 2.7.7.41
5. CDP-DG(a-13:0/i-15:0) + Glycerol 3-phosphate => Cytidine monophosphate + PGP(a-13:0/i-15:0); enzyme: CDP-diacylglycerol--glycerol-3-phosphate 3-phosphatidyltransferase, mitochondrial (PGS1); EC 2.7.8.5
6. Water + PGP(a-13:0/i-15:0) => PG(a-13:0/i-15:0) + Phosphate; enzyme: Phosphatidylglycerophosphatase and protein-tyrosine phosphatase 1 (PTPMT1)
7. CDP-DG(i-14:0/a-17:0) + PG(a-13:0/i-15:0) => Cytidine monophosphate + CL(a-13:0/i-15:0/i-14:0/a-17:0); enzyme: Cardiolipin synthase (CRLS1)

Linked pathways
Glycolysis via Dihydroxyacetone phosphate

Proteins
Phosphatidate cytidylyltransferase 2 (CDS2, O95674); Cardiolipin synthase (CRLS1, Q9UJA2); CDP-diacylglycerol--glycerol-3-phosphate 3-phosphatidyltransferase, mitochondrial (PGS1, Q32NB8); Glycerol-3-phosphate acyltransferase 1, mitochondrial (GPAM, Q9HCL2); Glycerol-3-phosphate dehydrogenase [NAD(+)], cytoplasmic (GPD1, P21695); Phosphatidylglycerophosphatase and protein-tyrosine phosphatase 1 (PTPMT1, Q8WUK0); 1-acyl-sn-glycerol-3-phosphate acyltransferase epsilon (AGPAT5, Q9NUQ2)

Metabolites
Anteisotridecanoyl-CoA; CDP-DG(a-13:0/i-15:0); CDP-DG(i-14:0/a-17:0); CL(a-13:0/i-15:0/i-14:0/a-17:0); Coenzyme A; Cytidine monophosphate; Cytidine triphosphate; Dihydroxyacetone phosphate; Glycerol 3-phosphate; Hydrogen Ion; Isopentadecanoyl-CoA; LPA(a-13:0/0:0); NAD; NADH; PA(a-13:0/i-15:0); PG(a-13:0/i-15:0); PGP(a-13:0/i-15:0); Phosphate; Pyrophosphate; Water

References
PMID 16678169, PMID 21173190, PMID 22409430, PMID 18238778, PMID 16460752, PMID 24549054, PMID 7772607, PMID 14702039, PMID 17974005